Cardiolipin Biosynthesis CL(i-13:0/14:0/i-16:0/a-21:0) (SMP0310695, PW316352)

Organism: Mus musculus
Category: Metabolite Pathway / Metabolic
Propagated by homology from PW233300

Summary
Cardiolipin (CL) is an important component of the inner mitochondrial membrane where it constitutes about 20% of the total lipid composition. It is essential for the optimal function of numerous enzymes that are involved in mitochondrial energy metabolism (Wikipedia). Cardiolipin biosynthesis occurs mainly in the mitochondria, but there also exists an alternative synthesis route for CDP-diacylglycerol that takes place in the endoplasmic reticulum. This second route may supplement this pathway. All membrane-localized enzymes are coloured dark green in the image. First, dihydroxyacetone phosphate (or glycerone phosphate) from glycolysis is used by the cytosolic enzyme glycerol-3-phosphate dehydrogenase [NAD(+)] to synthesize sn-glycerol 3-phosphate. Second, the mitochondrial outer membrane enzyme glycerol-3-phosphate acyltransferase esterifies an acyl-group to the sn-1 position of sn-glycerol 3-phosphate to form 1-acyl-sn-glycerol 3-phosphate (lysophosphatidic acid or LPA). Third, the enzyme 1-acyl-sn-glycerol-3-phosphate acyltransferase converts LPA into phosphatidic acid (PA or 1,2-diacyl-sn-glycerol 3-phosphate) by esterifying an acyl-group to the sn-2 position of the glycerol backbone. PA is then transferred to the inner mitochondrial membrane to continue cardiolipin synthesis. Fourth, magnesium-dependent phosphatidate cytidylyltransferase catalyzes the conversion of PA into CDP-diacylglycerol. Fifth, CDP-diacylglycerol--glycerol-3-phosphate 3-phosphatidyltransferase synthesizes phosphatidylglycerophosphate (PGP). Sixth, phosphatidylglycerophosphatase and protein-tyrosine phosphatase dephosphorylates PGP to form phosphatidylglycerol (PG). Last, cardiolipin synthase catalyzes the synthesis of cardiolipin by transferring a phosphatidyl group from a second CDP-diacylglycerol to PG. It requires a divalent metal cation cofactor.

Reactions among these elements
1. Dihydroxyacetone phosphate + NADH => Glycerol 3-phosphate + NAD; enzyme: Glycerol-3-phosphate dehydrogenase [NAD(+)], cytoplasmic (Gpd1)
2. Isotridecanoyl-CoA + Glycerol 3-phosphate => Coenzyme A + LysoPA(i-13:0/0:0); enzyme: Glycerol-3-phosphate acyltransferase

Proteins
Glycerol-3-phosphate dehydrogenase [NAD(+)], cytoplasmic (Gpd1, P13707); Glycerol-3-phosphate dehydrogenase [NAD(+)], cytoplasmic (Gpd1, Q5DTS5); 1-Acyl-sn-glycerol-3-phosphate acyltransferase epsilon (Agpat5, Q9D1E8); 1-acyl-sn-glycerol-3-phosphate acyltransferase epsilon (Agpat5, Q8CGN6); Phosphatidate cytidylyltransferase 2 (Cds2, Q99L43); Phosphatidate cytidylyltransferase 2 (Cds2, Q6NSU1); CDP-diacylglycerol--glycerol-3-phosphate 3-phosphatidyltransferase, mitochondrial (Pgs1, Q8BHF7); CDP-diacylglycerol--glycerol-3-phosphate 3-phosphatidyltransferase, mitochondrial (Pgs1, Q8R4R7); Phosphatidylglycerophosphatase and protein-tyrosine phosphatase 1 (Ptpmt1, Q66GT5); Phosphatidylglycerophosphatase and protein-tyrosine phosphatase 1 (Ptpmt1, Q9D622); Glycerol-3-phosphate acyltransferase; Cardiolipin synthase

Genes in the diagram
Gpam, Crls1

Metabolites
CDP-DG(i-16:0/a-21:0); Coenzyme A; Cytidine monophosphate; Cytidine triphosphate; Dihydroxyacetone phosphate; Glycerol 3-phosphate; Hydrogen Ion; Isotridecanoyl-CoA; LysoPA(i-13:0/0:0); NAD; NADH; PG(16:0/16:0); Phosphate; Pyrophosphate; Tetradecanoyl-CoA ; Water

References
PMID 3027100, PMID 3755721, PMID 3015943, PMID 1721057, PMID 16682971, PMID 16141072